Pathway: Metabolic pathways - Ephemeroptericola cinctiostellae (part 2 of 6)
KEGG pathway hyf01100
Organism: Ephemeroptericola cinctiostellae (Prokaryotes > Bacteria > Betaproteobacteria > Ephemeroptericola)
Derived from the reference map by orthology, which does not show that the pathway is active here.

[PreQ1 biosynthesis, GTP => 7-Aminomethyl-7-deazaguanine (module M00988, complete in this genome)]
4. 2,5-Diamino-6-(5'-triphosphoryl-3',4'-trihydroxy-2'-oxopentyl)-amino-4-oxopyrimidine <=> 7,8-Dihydroneopterin 3'-triphosphate. Reaction R04639 (folE2), as in step 4 of module M00126.
5. 7,8-Dihydroneopterin 3'-triphosphate <=> 6-Carboxy-5,6,7,8-tetrahydropterin. 7,8-Dihydroneopterin 3'-triphosphate + H2O <=> 6-Carboxy-5,6,7,8-tetrahydropterin + Acetaldehyde + Triphosphate (R09959, EC 4.1.2.50). Catalysed by 6-pyruvoyltetrahydropterin/6-carboxytetrahydropterin synthase: queD (DTO96_102068).
6. 6-Carboxy-5,6,7,8-tetrahydropterin <=> 7-Carboxy-7-carbaguanine. 6-Carboxy-5,6,7,8-tetrahydropterin <=> 7-Carboxy-7-carbaguanine + Ammonia (R10002, EC 4.3.99.3). Catalysed by 7-carboxy-7-deazaguanine synthase: queE (DTO96_102067).
7. 7-Carboxy-7-carbaguanine <=> 7-Cyano-7-carbaguanine. 2 ATP + Ammonia + 7-Carboxy-7-carbaguanine <=> 2 AMP + 2 Diphosphate + 7-Cyano-7-carbaguanine (R09978, EC 6.3.4.20). Catalysed by 7-cyano-7-deazaguanine synthase: queC (DTO96_102069).
8. 7-Cyano-7-carbaguanine <=> 7-Aminomethyl-7-carbaguanine. 7-Aminomethyl-7-carbaguanine + 2 NADP+ <=> 7-Cyano-7-carbaguanine + 2 NADPH + 2 H+ (R07605, EC 1.7.1.13). Catalysed by 7-cyano-7-deazaguanine reductase: queF (DTO96_102066).

[Methylcitrate cycle (module M00982, complete in this genome)]
1. Oxaloacetate + Propanoyl-CoA <=> 2-Methylcitrate. 2-Methylcitrate + CoA <=> Propanoyl-CoA + Oxaloacetate + H2O (R00931, EC 2.3.3.5). Catalysed by 2-methylcitrate synthase: prpC.
2. 2-Methylcitrate <=> 2-Methyl-trans-aconitate. 2-Methylcitrate <=> 2-Methyl-trans-aconitate + H2O (R11263, EC 4.2.1.117). Catalysed by 2-methylcitrate dehydratase (2-methyl-trans-aconitate forming): acnD (DTO96_101978).
3. 2-Methyl-trans-aconitate <=> (Z)-But-2-ene-1,2,3-tricarboxylate (R11264, EC 5.3.3.-). Catalysed by 2-methylaconitate isomerase: DTO96_101204.
4. (Z)-But-2-ene-1,2,3-tricarboxylate <=> (2S,3R)-3-Hydroxybutane-1,2,3-tricarboxylate. (2S,3R)-3-Hydroxybutane-1,2,3-tricarboxylate <=> (Z)-But-2-ene-1,2,3-tricarboxylate + H2O (R04425, EC 4.2.1.99). Catalysed by aconitate hydratase 2 / 2-methylisocitrate dehydratase: acnB; aconitate hydratase A / 2-methylisocitrate dehydratase: acn.
5. (2S,3R)-3-Hydroxybutane-1,2,3-tricarboxylate <=> Succinate. (2S,3R)-3-Hydroxybutane-1,2,3-tricarboxylate <=> Pyruvate + Succinate (R00409, EC 4.1.3.30). Catalysed by isocitrate/methylisocitrate lyase: aceA (DTO96_101758); methylisocitrate lyase: prpB (DTO96_101976).
6. Succinate <=> Fumarate. Reaction R02164 (sdhA, sdhB, sdhC, sdhD), as in step 8 of module M00009.
7. Fumarate <=> (S)-Malate. Reaction R01082 (fumB), as in step 9 of module M00009.
8. (S)-Malate <=> Oxaloacetate. Reaction R00342 (mdh_2), as in step 10 of module M00009.

[Shikimate pathway, phosphoenolpyruvate + erythrose-4P => chorismate (module M00022, complete in this genome)]
1. Phosphoenolpyruvate + D-Erythrose 4-phosphate <=> 2-Dehydro-3-deoxy-D-arabino-heptonate 7-phosphate. Phosphoenolpyruvate + D-Erythrose 4-phosphate + H2O <=> 2-Dehydro-3-deoxy-D-arabino-heptonate 7-phosphate + Orthophosphate (R01826, EC 2.5.1.54). Catalysed by 3-deoxy-7-phosphoheptulonate synthase: aroF (DTO96_101300), aroG (DTO96_102456).
2. 2-Dehydro-3-deoxy-D-arabino-heptonate 7-phosphate <=> 3-Dehydroquinate. 2-Dehydro-3-deoxy-D-arabino-heptonate 7-phosphate <=> 3-Dehydroquinate + Orthophosphate (R03083, EC 4.2.3.4). Catalysed by 3-dehydroquinate synthase: aroB (DTO96_102325).
3. 3-Dehydroquinate <=> 3-Dehydroshikimate. 3-Dehydroquinate <=> 3-Dehydroshikimate + H2O (R03084, EC 4.2.1.10). Catalysed by 3-dehydroquinate dehydratase II: aroQ_1 (DTO96_100438), aroQ_2 (DTO96_100896).
4. 3-Dehydroshikimate <=> Shikimate. Shikimate + NADP+ <=> 3-Dehydroshikimate + NADPH + H+ (R02413, EC 1.1.1.25). Catalysed by shikimate dehydrogenase: aroE (DTO96_101229).
5. Shikimate <=> Shikimate 3-phosphate. ATP + Shikimate <=> ADP + Shikimate 3-phosphate (R02412, EC 2.7.1.71). Catalysed by shikimate kinase: aroK (DTO96_102326).
6. Shikimate 3-phosphate <=> 5-O-(1-Carboxyvinyl)-3-phosphoshikimate. Phosphoenolpyruvate + Shikimate 3-phosphate <=> Orthophosphate + 5-O-(1-Carboxyvinyl)-3-phosphoshikimate (R03460, EC 2.5.1.19). Catalysed by 3-phosphoshikimate 1-carboxyvinyltransferase: aroA (DTO96_100332).
7. 5-O-(1-Carboxyvinyl)-3-phosphoshikimate <=> Chorismate. 5-O-(1-Carboxyvinyl)-3-phosphoshikimate <=> Chorismate + Orthophosphate (R01714, EC 4.2.3.5). Catalysed by chorismate synthase: aroC (DTO96_101403).

[UDP-MurNAc biosynthesis, Fru-6P => UDP-MurNAc (module M00995, complete in this genome)]
1. D-Fructose 6-phosphate <=> D-Glucosamine 6-phosphate. L-Glutamine + D-Fructose 6-phosphate <=> L-Glutamate + D-Glucosamine 6-phosphate (R00768, EC 2.6.1.16). Catalysed by glutamine---fructose-6-phosphate transaminase (isomerizing): glmS_1 (DTO96_100093), glmS_2 (DTO96_101254).
2. D-Glucosamine 6-phosphate <=> alpha-D-Glucosamine 1-phosphate. alpha-D-Glucosamine 1-phosphate <=> D-Glucosamine 6-phosphate (R02060, EC 5.4.2.10). Catalysed by phosphoglucosamine mutase: glmM_2 (DTO96_101223).
3. alpha-D-Glucosamine 1-phosphate <=> N-Acetyl-alpha-D-glucosamine 1-phosphate. Acetyl-CoA + alpha-D-Glucosamine 1-phosphate <=> CoA + N-Acetyl-alpha-D-glucosamine 1-phosphate (R05332, EC 2.3.1.157). Catalysed by bifunctional UDP-N-acetylglucosamine pyrophosphorylase / glucosamine-1-phosphate N-acetyltransferase: glmU_1 (DTO96_100096).
4. N-Acetyl-alpha-D-glucosamine 1-phosphate <=> UDP-N-acetyl-alpha-D-glucosamine. UTP + N-Acetyl-alpha-D-glucosamine 1-phosphate <=> Diphosphate + UDP-N-acetyl-alpha-D-glucosamine (R00416, EC 2.7.7.23). Catalysed by bifunctional UDP-N-acetylglucosamine pyrophosphorylase / glucosamine-1-phosphate N-acetyltransferase: glmU_1.
5. UDP-N-acetyl-alpha-D-glucosamine <=> UDP-N-acetyl-3-(1-carboxyvinyl)-D-glucosamine. Phosphoenolpyruvate + UDP-N-acetyl-alpha-D-glucosamine <=> UDP-N-acetyl-3-(1-carboxyvinyl)-D-glucosamine + Orthophosphate (R00660, EC 2.5.1.7). Catalysed by UDP-N-acetylglucosamine 1-carboxyvinyltransferase: murA (DTO96_100631).
6. UDP-N-acetyl-3-(1-carboxyvinyl)-D-glucosamine <=> UDP-N-acetylmuramate. UDP-N-acetylmuramate + NAD+ <=> UDP-N-acetyl-3-(1-carboxyvinyl)-D-glucosamine + NADH + H+ (R03191, EC 1.3.1.98). Catalysed by UDP-N-acetylmuramate dehydrogenase: murB (DTO96_101594). Alternatively: UDP-N-acetylmuramate + NADP+ <=> UDP-N-acetyl-3-(1-carboxyvinyl)-D-glucosamine + NADPH + H+ (R03192, EC 1.3.1.98). Catalysed by UDP-N-acetylmuramate dehydrogenase: murB.

[Tryptophan biosynthesis, chorismate => tryptophan (module M00023, complete in this genome)]
1. Chorismate <=> Anthranilate. Chorismate + Ammonia <=> Anthranilate + Pyruvate + H2O (R00985, EC 4.1.3.27). Catalysed by anthranilate synthase component I: trpE (DTO96_101159); anthranilate synthase component II: trpG (DTO96_101158). Alternatively: Chorismate + L-Glutamine <=> Anthranilate + Pyruvate + L-Glutamate (R00986, EC 4.1.3.27). Catalysed by anthranilate synthase component I: trpE; anthranilate synthase component II: trpG.
2. Anthranilate <=> N-(5-Phospho-D-ribosyl)anthranilate. N-(5-Phospho-D-ribosyl)anthranilate + Diphosphate <=> Anthranilate + 5-Phospho-alpha-D-ribose 1-diphosphate (R01073, EC 2.4.2.18). Catalysed by anthranilate phosphoribosyltransferase: trpD (DTO96_101157).
3. N-(5-Phospho-D-ribosyl)anthranilate <=> 1-(2-Carboxyphenylamino)-1-deoxy-D-ribulose 5-phosphate (R03509, EC 5.3.1.24). Catalysed by phosphoribosylanthranilate isomerase: trpF (DTO96_101414).
4. 1-(2-Carboxyphenylamino)-1-deoxy-D-ribulose 5-phosphate <=> Indoleglycerol phosphate. 1-(2-Carboxyphenylamino)-1-deoxy-D-ribulose 5-phosphate <=> Indoleglycerol phosphate + CO2 + H2O (R03508, EC 4.1.1.48). Catalysed by indole-3-glycerol phosphate synthase: trpC (DTO96_101156).
5. Indoleglycerol phosphate <=> L-Tryptophan. L-Serine + Indoleglycerol phosphate <=> L-Tryptophan + D-Glyceraldehyde 3-phosphate + H2O (R02722, EC 4.2.1.20). Catalysed by tryptophan synthase alpha chain: trpA (DTO96_101482); tryptophan synthase beta chain: trpB (DTO96_101415).

[Glyoxylate cycle (module M00012, complete in this genome)]
1. Acetyl-CoA + Oxaloacetate <=> Citrate. Reaction R00351 (aarA, prpC), as in step 1 of module M00009.
2. Citrate <=> cis-Aconitate. Reaction R01325 (acn, acnB), as in step 2 of module M00009.
3. cis-Aconitate <=> Isocitrate. Reaction R01900 (acn, acnB), as in step 2 of module M00009.
4. Isocitrate <=> Glyoxylate. Isocitrate <=> Succinate + Glyoxylate (R00479, EC 4.1.3.1). Catalysed by isocitrate/methylisocitrate lyase: aceA.
5. Acetyl-CoA + Glyoxylate <=> (S)-Malate. (S)-Malate + CoA <=> Acetyl-CoA + H2O + Glyoxylate (R00472, EC 2.3.3.9). Catalysed by malate synthase: aceB (DTO96_100621).
6. (S)-Malate <=> Oxaloacetate. Reaction R00342 (mdh_2), as in step 10 of module M00009.

[Threonine biosynthesis, aspartate => homoserine => threonine (module M00018, complete in this genome)]
1. L-Aspartate <=> 4-Phospho-L-aspartate. Reaction R00480 (DTO96_100587), as in step 1 of module M00016.
2. 4-Phospho-L-aspartate <=> L-Aspartate 4-semialdehyde. Reaction R02291 (asd), as in step 2 of module M00016.
3. L-Aspartate 4-semialdehyde <=> L-Homoserine. L-Homoserine + NAD+ <=> L-Aspartate 4-semialdehyde + NADH + H+ (R01773, EC 1.1.1.3). Catalysed by homoserine dehydrogenase: hom (DTO96_101303). Alternatively: L-Homoserine + NADP+ <=> L-Aspartate 4-semialdehyde + NADPH + H+ (R01775, EC 1.1.1.3). Catalysed by homoserine dehydrogenase: hom.
4. L-Homoserine <=> O-Phospho-L-homoserine. ATP + L-Homoserine <=> ADP + O-Phospho-L-homoserine (R01771, EC 2.7.1.39). Catalysed by homoserine kinase type II: thrB (DTO96_101134).
5. O-Phospho-L-homoserine <=> L-Threonine. O-Phospho-L-homoserine + H2O <=> L-Threonine + Orthophosphate (R01466, EC 4.2.3.1). Catalysed by threonine synthase: thrC (DTO96_101311).

[Pyrimidine deoxyribonucleotide biosynthesis, UDP => dTTP (module M00938, complete in this genome)]
1. UDP <=> dUDP. Reaction R02018 (nrdZ, nrdA, nrdB), as in step 7 of module M00053.
2. dUDP <=> dUTP. Reaction R02331 (ndk), as in step 8 of module M00053.
3. dUTP <=> dUMP. dUTP + H2O <=> dUMP + Diphosphate (R02100, EC 3.6.1.23). Catalysed by dUTP diphosphatase: dut (DTO96_101541).
4. dUMP <=> dTMP. dUMP + 5,10-Methylenetetrahydrofolate <=> Dihydrofolate + dTMP (R02101, EC 2.1.1.45). Catalysed by thymidylate synthase: thyA (DTO96_101238).
5. dTMP <=> dTDP. ATP + dTMP <=> ADP + dTDP (R02094, EC 2.7.4.9). Catalysed by dTMP kinase: tmk_2 (DTO96_101891).
6. dTDP <=> dTTP. ATP + dTDP <=> ADP + dTTP (R02093, EC 2.7.4.6). Catalysed by nucleoside-diphosphate kinase: ndk.

[Ornithine biosynthesis, glutamate => ornithine (module M00028, complete in this genome)]
1. L-Glutamate <=> N-Acetyl-L-glutamate. Acetyl-CoA + L-Glutamate <=> CoA + N-Acetyl-L-glutamate (R00259, EC 2.3.1.1). Catalysed by glutamate N-acetyltransferase / amino-acid N-acetyltransferase: argJ (DTO96_100343); amino-acid N-acetyltransferase: argA (DTO96_101079).
2. N-Acetyl-L-glutamate <=> N-Acetyl-L-glutamate 5-phosphate. ATP + N-Acetyl-L-glutamate <=> ADP + N-Acetyl-L-glutamate 5-phosphate (R02649, EC 2.7.2.8). Catalysed by acetylglutamate kinase: argB (DTO96_100312).
3. N-Acetyl-L-glutamate 5-phosphate <=> N-Acetyl-L-glutamate 5-semialdehyde. N-Acetyl-L-glutamate 5-semialdehyde + Orthophosphate + NADP+ <=> N-Acetyl-L-glutamate 5-phosphate + NADPH + H+ (R03443, EC 1.2.1.38). Catalysed by N-acetyl-gamma-glutamyl-phosphate reductase: argC (DTO96_100858).
4. N-Acetyl-L-glutamate 5-semialdehyde <=> N-Acetylornithine. N-Acetylornithine + 2-Oxoglutarate <=> N-Acetyl-L-glutamate 5-semialdehyde + L-Glutamate (R02283, EC 2.6.1.11). Catalysed by acetylornithine/N-succinyldiaminopimelate aminotransferase: argD.
5. N-Acetylornithine <=> L-Ornithine. N-Acetylornithine + L-Glutamate <=> L-Ornithine + N-Acetyl-L-glutamate (R02282, EC 2.3.1.35). Catalysed by glutamate N-acetyltransferase / amino-acid N-acetyltransferase: argJ.

[Guanine ribonucleotide biosynthesis, IMP => GDP,GTP (module M00050, complete in this genome)]
1. IMP <=> Xanthosine 5'-phosphate. IMP + NAD+ + H2O <=> Xanthosine 5'-phosphate + NADH + H+ (R01130, EC 1.1.1.205). Catalysed by IMP dehydrogenase: guaB (DTO96_100959).
2. Xanthosine 5'-phosphate <=> GMP. ATP + Xanthosine 5'-phosphate + Ammonia <=> AMP + Diphosphate + GMP (R01230, EC 6.3.5.2). Catalysed by GMP synthase (glutamine-hydrolysing): guaA (DTO96_100960). Alternatively: ATP + Xanthosine 5'-phosphate + L-Glutamine + H2O <=> AMP + Diphosphate + GMP + L-Glutamate (R01231, EC 6.3.5.2). Catalysed by GMP synthase (glutamine-hydrolysing): guaA.
3. GMP <=> GDP. ATP + GMP <=> ADP + GDP (R00332, EC 2.7.4.8). Catalysed by guanylate kinase: gmk (DTO96_102224).
4. GDP <=> GTP. ATP + GDP <=> ADP + GTP (R00330, EC 2.7.4.6). Catalysed by nucleoside-diphosphate kinase: ndk.

[Pyrimidine ribonucleotide biosynthesis, UMP => UDP/UTP,CDP/CTP (module M00052, complete in this genome)]
1. UMP <=> UDP. ATP + UMP <=> ADP + UDP (R00158, EC 2.7.4.22). Catalysed by uridylate kinase: pyrH (DTO96_101421).
2. UDP <=> UTP. ATP + UDP <=> ADP + UTP (R00156, EC 2.7.4.6). Catalysed by nucleoside-diphosphate kinase: ndk.
3. UTP <=> CTP. ATP + UTP + Ammonia <=> ADP + Orthophosphate + CTP (R00571, EC 6.3.4.2). Catalysed by CTP synthase: pyrG (DTO96_101424). Alternatively: ATP + UTP + L-Glutamine + H2O <=> ADP + Orthophosphate + CTP + L-Glutamate (R00573, EC 6.3.4.2). Catalysed by CTP synthase: pyrG.
4. CTP <=> CDP. ATP + CDP <=> ADP + CTP (R00570, EC 2.7.4.6). Catalysed by nucleoside-diphosphate kinase: ndk.

[NAD biosynthesis, aspartate => quinolinate => NAD (module M00115, complete in this genome)]
1. L-Aspartate <=> Iminoaspartate. L-Aspartate + Oxygen <=> Iminoaspartate + Hydrogen peroxide (R00481, EC 1.4.3.16). Catalysed by L-aspartate oxidase: nadB_1 (DTO96_101832), nadB_2 (DTO96_102464).
2. Iminoaspartate <=> Quinolinate. Quinolinate + 2 H2O + Orthophosphate <=> Iminoaspartate + Glycerone phosphate (R04292, EC 2.5.1.72). Catalysed by quinolinate synthase: nadA (DTO96_101789).
3. Quinolinate <=> Nicotinate D-ribonucleotide. Nicotinate D-ribonucleotide + Diphosphate + CO2 <=> Quinolinate + 5-Phospho-alpha-D-ribose 1-diphosphate (R03348, EC 2.4.2.19). Catalysed by nicotinate-nucleotide pyrophosphorylase (carboxylating): nadC (DTO96_101285).
4. Nicotinate D-ribonucleotide <=> Deamino-NAD+. ATP + Nicotinate D-ribonucleotide <=> Diphosphate + Deamino-NAD+ (R03005, EC 2.7.7.18). Catalysed by nicotinate-nucleotide adenylyltransferase: nadD (DTO96_102451).
5. Deamino-NAD+ <=> NAD+. ATP + Deamino-NAD+ + L-Glutamine + H2O <=> AMP + Diphosphate + NAD+ + L-Glutamate (R00257, EC 6.3.5.1). Catalysed by NAD+ synthase (glutamine-hydrolysing): nadE (DTO96_101440).

[Pentose phosphate pathway, non-oxidative phase, fructose-6P => ribose-5P (module M00007, complete in this genome)]
1. D-Fructose 6-phosphate + D-Glyceraldehyde 3-phosphate <=> D-Erythrose 4-phosphate + D-Xylulose 5-phosphate (R01067, EC 2.2.1.1). Catalysed by transketolase: tktA (DTO96_102354).
2. D-Erythrose 4-phosphate + D-Fructose 6-phosphate <=> Sedoheptulose 7-phosphate + D-Glyceraldehyde 3-phosphate. Sedoheptulose 7-phosphate + D-Glyceraldehyde 3-phosphate <=> D-Erythrose 4-phosphate + D-Fructose 6-phosphate (R08575, EC 2.2.1.2). Catalysed by transaldolase: tal (DTO96_101247).
3. Sedoheptulose 7-phosphate + D-Glyceraldehyde 3-phosphate <=> D-Ribose 5-phosphate + D-Xylulose 5-phosphate (R01641, EC 2.2.1.1). Catalysed by transketolase: tktA.
4. D-Xylulose 5-phosphate <=> D-Ribulose 5-phosphate. D-Ribulose 5-phosphate <=> D-Xylulose 5-phosphate (R01529, EC 5.1.3.1). Catalysed by ribulose-phosphate 3-epimerase: rpe (DTO96_101500).
5. D-Ribulose 5-phosphate <=> D-Ribose 5-phosphate. D-Ribose 5-phosphate <=> D-Ribulose 5-phosphate (R01056, EC 5.3.1.6). Catalysed by ribose 5-phosphate isomerase A: rpiA (DTO96_100842).

[Coenzyme A biosynthesis, pantothenate => CoA (module M00120, complete in this genome)]
1. Pantothenate <=> D-4'-Phosphopantothenate. ATP + Pantothenate <=> ADP + D-4'-Phosphopantothenate (R03018, EC 2.7.1.33). Catalysed by type III pantothenate kinase: coaX (DTO96_100143).
2. D-4'-Phosphopantothenate <=> (R)-4'-Phosphopantothenoyl-L-cysteine. CTP + D-4'-Phosphopantothenate + L-Cysteine <=> CMP + Diphosphate + (R)-4'-Phosphopantothenoyl-L-cysteine (R04231, EC 6.3.2.5). Catalysed by phosphopantothenoylcysteine decarboxylase / phosphopantothenate---cysteine ligase: coaBC (DTO96_101542).
3. (R)-4'-Phosphopantothenoyl-L-cysteine <=> Pantetheine 4'-phosphate. (R)-4'-Phosphopantothenoyl-L-cysteine <=> Pantetheine 4'-phosphate + CO2 (R03269, EC 4.1.1.36). Catalysed by phosphopantothenoylcysteine decarboxylase / phosphopantothenate---cysteine ligase: coaBC.
4. Pantetheine 4'-phosphate <=> Dephospho-CoA. ATP + Pantetheine 4'-phosphate <=> Diphosphate + Dephospho-CoA (R03035, EC 2.7.7.3). Catalysed by pantetheine-phosphate adenylyltransferase: coaD (DTO96_100540).
5. Dephospho-CoA <=> CoA. ATP + Dephospho-CoA <=> ADP + CoA (R00130, EC 2.7.1.24). Catalysed by dephospho-CoA kinase: coaE (DTO96_100880).

[Biotin biosynthesis, pimeloyl-ACP/CoA => biotin (module M00123, complete in this genome)]
1. Pimeloyl-[acyl-carrier protein] <=> 8-Amino-7-oxononanoate. Pimeloyl-[acyl-carrier protein] + L-Alanine <=> 8-Amino-7-oxononanoate + Acyl-carrier protein + CO2 (R10124, EC 2.3.1.47). Catalysed by 8-amino-7-oxononanoate synthase: bioF (DTO96_102312).
2. New starting compound: Pimeloyl-CoA <=> 8-Amino-7-oxononanoate. Pimeloyl-CoA + L-Alanine <=> 8-Amino-7-oxononanoate + CoA + CO2 (R03210, EC 2.3.1.47). Catalysed by 8-amino-7-oxononanoate synthase: bioF.
3. 8-Amino-7-oxononanoate <=> 7,8-Diaminononanoate. S-Adenosyl-L-methionine + 8-Amino-7-oxononanoate <=> S-Adenosyl-4-methylthio-2-oxobutanoate + 7,8-Diaminononanoate (R03231, EC 2.6.1.62). Catalysed by adenosylmethionine---8-amino-7-oxononanoate aminotransferase: bioA (DTO96_102314).
4. 7,8-Diaminononanoate <=> Dethiobiotin. ATP + 7,8-Diaminononanoate + CO2 <=> ADP + Orthophosphate + Dethiobiotin (R03182, EC 6.3.3.3). Catalysed by dethiobiotin synthetase: bioD1 (DTO96_102313).
5. Dethiobiotin <=> Biotin. Dethiobiotin + Sulfur donor + 2 S-Adenosyl-L-methionine + 2 e- + 2 H+ <=> Biotin + 2 L-Methionine + 2 5'-Deoxyadenosine (R01078, EC 2.8.1.6). Catalysed by biotin synthase: bioB (DTO96_101281).

[Homoprotocatechuate degradation, homoprotocatechuate => 2-oxohept-3-enedioate (module M00533, complete in this genome)]
1. 3,4-Dihydroxyphenylacetate <=> 2-Hydroxy-5-carboxymethylmuconate semialdehyde. 3,4-Dihydroxyphenylacetate + Oxygen <=> 2-Hydroxy-5-carboxymethylmuconate semialdehyde (R03303, EC 1.13.11.15). Catalysed by 3,4-dihydroxyphenylacetate 2,3-dioxygenase: hpcB (DTO96_101729).
2. 2-Hydroxy-5-carboxymethylmuconate semialdehyde <=> 5-Carboxymethyl-2-hydroxymuconate. 2-Hydroxy-5-carboxymethylmuconate semialdehyde + NAD+ + H2O <=> 5-Carboxymethyl-2-hydroxymuconate + NADH + H+ (R04418, EC 1.1.1.312, 1.2.1.60). Catalysed by 5-carboxymethyl-2-hydroxymuconic-semialdehyde dehydrogenase: xylG_2 (DTO96_101730); 2-hydroxy-4-carboxymuconate semialdehyde hemiacetal dehydrogenase: ligC (DTO96_100894).
3. 5-Carboxymethyl-2-hydroxymuconate <=> 5-Carboxy-2-oxohept-3-enedioate (R04379, EC 5.3.3.10). Catalysed by 5-carboxymethyl-2-hydroxymuconate isomerase: DTO96_100050, hpcD (DTO96_101728).
4. 5-Carboxy-2-oxohept-3-enedioate <=> 2-Hydroxyhepta-2,4-dienedioate. 5-Carboxy-2-oxohept-3-enedioate <=> 2-Hydroxyhepta-2,4-dienedioate + CO2 (R04380, EC 4.1.1.68). Catalysed by 5-oxopent-3-ene-1,2,5-tricarboxylate decarboxylase / 2-hydroxyhepta-2,4-diene-1,7-dioate isomerase: hpcE_1 (DTO96_101731), hpcE_2 (DTO96_101732).
5. 2-Hydroxyhepta-2,4-dienedioate <=> 2-Oxohept-3-enedioate. 2-Oxohept-3-enedioate <=> 2-Hydroxyhepta-2,4-dienedioate (R04134, EC 5.3.3.-). Catalysed by 5-oxopent-3-ene-1,2,5-tricarboxylate decarboxylase / 2-hydroxyhepta-2,4-diene-1,7-dioate isomerase: hpcE_1, hpcE_2.

[Molybdenum cofactor biosynthesis, GTP => molybdenum cofactor (module M00880, complete in this genome)]
1. GTP <=> (8S)-3',8-Cyclo-7,8-dihydroguanosine 5'-triphosphate. GTP + S-Adenosyl-L-methionine + Reduced acceptor <=> (8S)-3',8-Cyclo-7,8-dihydroguanosine 5'-triphosphate + 5'-Deoxyadenosine + L-Methionine + Acceptor (R09394, EC 4.1.99.22). Catalysed by GTP 3',8-cyclase: moaA (DTO96_101366).
2. (8S)-3',8-Cyclo-7,8-dihydroguanosine 5'-triphosphate <=> Precursor Z. (8S)-3',8-Cyclo-7,8-dihydroguanosine 5'-triphosphate + H2O <=> Precursor Z + Diphosphate (R11372, EC 4.6.1.17). Catalysed by cyclic pyranopterin monophosphate synthase: moaC (DTO96_101377).
3. Precursor Z <=> Molybdopterin. Precursor Z + 2 Thiocarboxy-[sulfur-carrier protein] <=> Molybdopterin + 2 Sulfur-carrier protein (R09395, EC 2.8.1.12). Catalysed by molybdopterin synthase catalytic subunit: moaE (DTO96_101375).
4. Molybdopterin <=> Adenylated molybdopterin. ATP + Molybdopterin <=> Diphosphate + Adenylated molybdopterin (R09726, EC 2.7.7.75). Catalysed by molybdopterin adenylyltransferase: mog (DTO96_101372).
5. Adenylated molybdopterin <=> Molybdoenzyme molybdenum cofactor. Adenylated molybdopterin + Molybdate <=> Molybdoenzyme molybdenum cofactor + AMP + H2O (R09735, EC 2.10.1.1). Catalysed by molybdopterin molybdotransferase: moeA (DTO96_101373).

[Adenine ribonucleotide biosynthesis, IMP => ADP,ATP (module M00049, complete in this genome)]
1. IMP <=> N6-(1,2-Dicarboxyethyl)-AMP. GTP + IMP + L-Aspartate <=> GDP + Orthophosphate + N6-(1,2-Dicarboxyethyl)-AMP (R01135, EC 6.3.4.4). Catalysed by adenylosuccinate synthase: purA (DTO96_101082).
2. N6-(1,2-Dicarboxyethyl)-AMP <=> AMP. N6-(1,2-Dicarboxyethyl)-AMP <=> Fumarate + AMP (R01083, EC 4.3.2.2). Catalysed by adenylosuccinate lyase: purB.
3. AMP <=> ADP. ATP + AMP <=> 2 ADP (R00127, EC 2.7.4.3). Catalysed by adenylate kinase: adk (DTO96_102343).
4. ADP <=> ATP. ATP + NDP <=> ADP + Nucleoside triphosphate (R00331, EC 2.7.4.6). Catalysed by nucleoside-diphosphate kinase: ndk.

[CMP-KDO biosynthesis, ribulose-5P => CMP-KDO (module M00063, complete in this genome)]
1. D-Ribulose 5-phosphate <=> D-Arabinose 5-phosphate. D-Arabinose 5-phosphate <=> D-Ribulose 5-phosphate (R01530, EC 5.3.1.13). Catalysed by arabinose-5-phosphate isomerase: kdsD (DTO96_100490).
2. D-Arabinose 5-phosphate <=> 3-Deoxy-D-manno-octulosonate 8-phosphate. 3-Deoxy-D-manno-octulosonate 8-phosphate + Orthophosphate <=> Phosphoenolpyruvate + D-Arabinose 5-phosphate + H2O (R03254, EC 2.5.1.55). Catalysed by 2-dehydro-3-deoxyphosphooctonate aldolase (KDO 8-P synthase): kdsA (DTO96_101426).
3. 3-Deoxy-D-manno-octulosonate 8-phosphate <=> 3-Deoxy-D-manno-octulosonate. 3-Deoxy-D-manno-octulosonate 8-phosphate + H2O <=> 3-Deoxy-D-manno-octulosonate + Orthophosphate (R03350, EC 3.1.3.45). Catalysed by 3-deoxy-D-manno-octulosonate 8-phosphate phosphatase (KDO 8-P phosphatase): kdsC (DTO96_100489).
4. 3-Deoxy-D-manno-octulosonate <=> CMP-3-deoxy-D-manno-octulosonate. CTP + 3-Deoxy-D-manno-octulosonate <=> Diphosphate + CMP-3-deoxy-D-manno-octulosonate (R03351, EC 2.7.7.38). Catalysed by 3-deoxy-manno-octulosonate cytidylyltransferase (CMP-KDO synthetase): kdsB (DTO96_102344).

[Histidine degradation, histidine => N-formiminoglutamate => glutamate (module M00045, complete in this genome)]
1. L-Histidine <=> Urocanate. L-Histidine <=> Urocanate + Ammonia (R01168, EC 4.3.1.3). Catalysed by histidine ammonia-lyase: hutH (DTO96_101880).
2. Urocanate <=> 4-Imidazolone-5-propanoate. 4-Imidazolone-5-propanoate <=> Urocanate + H2O (R02914, EC 4.2.1.49). Catalysed by urocanate hydratase: hutU (DTO96_101881).
3. 4-Imidazolone-5-propanoate <=> N-Formimino-L-glutamate. 4-Imidazolone-5-propanoate + H2O <=> N-Formimino-L-glutamate (R02288, EC 3.5.2.7). Catalysed by imidazolonepropionase: hutI (DTO96_101877).
4. N-Formimino-L-glutamate <=> N-Formyl-L-glutamate. Reaction R02286. No gene is listed for this step.
5. N-Formyl-L-glutamate <=> L-Glutamate. Reaction R00525. No gene is listed for this step.
Alternative to steps 4-5: N-Formimino-L-glutamate <=> L-Glutamate. N-Formimino-L-glutamate + H2O <=> L-Glutamate + Formamide (R02285, EC 3.5.3.8). Catalysed by formiminoglutamase: hutG (DTO96_101879).

[Glycine cleavage system (module M00621, complete in this genome)]
1. Glycine + Lipoylprotein <=> [Protein]-S8-aminomethyldihydrolipoyllysine + CO2 (R03425, EC 1.4.4.2). Catalysed by glycine cleavage system P protein (glycine dehydrogenase): gcvP (DTO96_100922).
2. [Protein]-S8-aminomethyldihydrolipoyllysine + Tetrahydrofolate <=> Dihydrolipoylprotein + 5,10-Methylenetetrahydrofolate + Ammonia (R04125, EC 2.1.2.10). Catalysed by glycine cleavage system T protein (aminomethyltransferase): gcvT (DTO96_100924).
3. Dihydrolipoylprotein <=> Lipoylprotein. Dihydrolipoylprotein + NAD+ <=> Lipoylprotein + NADH + H+ (R03815, EC 1.8.1.4). Catalysed by dihydrolipoyl dehydrogenase: lpdA, pdhD, lpd.
4. From the substrate of step 2: Glycine + Tetrahydrofolate <=> Ammonia + 5,10-Methylenetetrahydrofolate. Glycine + Tetrahydrofolate + NAD+ <=> 5,10-Methylenetetrahydrofolate + Ammonia + CO2 + NADH + H+ (R01221, EC 1.4.1.27). Catalysed by glycine cleavage system P protein (glycine dehydrogenase): gcvP; dihydrolipoyl dehydrogenase: lpdA, pdhD, lpd; glycine cleavage system T protein (aminomethyltransferase): gcvT; glycine cleavage system H protein: gcvH (DTO96_100923).

[Galactose degradation, Leloir pathway, galactose => alpha-D-glucose-1P (module M00632, complete in this genome)]
1. D-Galactose <=> alpha-D-Galactose (R10619, EC 5.1.3.3). Catalysed by aldose 1-epimerase: mro (DTO96_102232).
2. alpha-D-Galactose <=> alpha-D-Galactose 1-phosphate. ATP + alpha-D-Galactose <=> ADP + alpha-D-Galactose 1-phosphate (R01092, EC 2.7.1.6). Catalysed by galactokinase: galK (DTO96_102234).
3. alpha-D-Galactose 1-phosphate + UDP-glucose <=> UDP-alpha-D-galactose + D-Glucose 1-phosphate. UDP-glucose + alpha-D-Galactose 1-phosphate <=> D-Glucose 1-phosphate + UDP-alpha-D-galactose (R00955, EC 2.7.7.12). Catalysed by UDPglucose--hexose-1-phosphate uridylyltransferase: galT (DTO96_102233).
4. UDP-alpha-D-galactose <=> UDP-glucose. UDP-glucose <=> UDP-alpha-D-galactose (R00291, EC 5.1.3.2). Catalysed by UDP-glucose 4-epimerase: galE (DTO96_100485).

[Leucine biosynthesis, 2-oxoisovalerate => 2-oxoisocaproate (module M00432, complete in this genome)]
1. 3-Methyl-2-oxobutanoic acid + Acetyl-CoA <=> alpha-Isopropylmalate. alpha-Isopropylmalate + CoA <=> Acetyl-CoA + 3-Methyl-2-oxobutanoic acid + H2O (R01213, EC 2.3.3.13). Catalysed by 2-isopropylmalate synthase: leuA (DTO96_101634).
2. alpha-Isopropylmalate => (2R,3S)-3-Isopropylmalate. alpha-Isopropylmalate <=> 2-Isopropylmaleate + H2O (R03968, EC 4.2.1.33). Catalysed by 3-isopropylmalate/(R)-2-methylmalate dehydratase large subunit: leuC1 (DTO96_101405); 3-isopropylmalate/(R)-2-methylmalate dehydratase small subunit: leuD1 (DTO96_101407). Then: (2R,3S)-3-Isopropylmalate <=> 2-Isopropylmaleate + H2O (R04001, EC 4.2.1.33). Catalysed by 3-isopropylmalate/(R)-2-methylmalate dehydratase large subunit: leuC1; 3-isopropylmalate/(R)-2-methylmalate dehydratase small subunit: leuD1.
3. (2R,3S)-3-Isopropylmalate <=> 4-Methyl-2-oxopentanoate. (2R,3S)-3-Isopropylmalate + NAD+ <=> (2S)-2-Isopropyl-3-oxosuccinate + NADH + H+ (R04426, EC 1.1.1.85). Catalysed by 3-isopropylmalate dehydrogenase: leuB (DTO96_101408). Then: 4-Methyl-2-oxopentanoate + CO2 <=> (2S)-2-Isopropyl-3-oxosuccinate (R01652). Non-enzymatic.

[Fatty acid biosynthesis, initiation (module M00082, complete in this genome)]
1. Acetyl-CoA <=> Malonyl-CoA. ATP + Acetyl-CoA + HCO3- <=> ADP + Orthophosphate + Malonyl-CoA (R00742, EC 6.4.1.2). Catalysed by acetyl-CoA carboxylase, biotin carboxylase subunit: accC (DTO96_100440); acetyl-CoA carboxylase carboxyl transferase subunit alpha: accA (DTO96_101592); acetyl-CoA carboxylase carboxyl transferase subunit beta: accD (DTO96_101670); acetyl-CoA carboxylase biotin carboxyl carrier protein: accB (DTO96_100439).
2. Malonyl-CoA <=> Malonyl-[acyl-carrier protein]. Malonyl-CoA + Acyl-carrier protein <=> CoA + Malonyl-[acyl-carrier protein] (R01626, EC 2.3.1.39). Catalysed by [acyl-carrier-protein] S-malonyltransferase: fabD (DTO96_101522).
3. From the substrate of step 1: Acetyl-CoA <=> Acetyl-[acyl-carrier protein]. Reaction R01624. No gene is listed for this step.
4. Acetyl-[acyl-carrier protein] + Malonyl-[acyl-carrier protein] <=> Acetoacetyl-[acp]. Reaction R04355 (fabF), as in step 1 of module M00083.
Alternative to steps 3-4: Acetyl-CoA + Malonyl-[acyl-carrier protein] <=> Acetoacetyl-[acp]. Acetyl-CoA + Malonyl-[acyl-carrier protein] <=> Acetoacetyl-[acp] + CoA + CO2 (R10707, EC 2.3.1.180). Catalysed by 3-oxoacyl-[acyl-carrier-protein] synthase III: fabH_1 (DTO96_101439), fabH_2 (DTO96_101521).

[dTDP-L-Rha biosynthesis, Glc-1P => dTDP-L-Rha (module M00793, complete in this genome)]
1. D-Glucose 1-phosphate <=> dTDP-glucose. dTTP + D-Glucose 1-phosphate <=> Diphosphate + dTDP-glucose (R02328, EC 2.7.7.24). Catalysed by glucose-1-phosphate thymidylyltransferase: rfbA (DTO96_100946).
2. dTDP-glucose <=> dTDP-4-oxo-6-deoxy-D-glucose. dTDP-glucose <=> dTDP-4-oxo-6-deoxy-D-glucose + H2O (R06513, EC 4.2.1.46). Catalysed by dTDP-glucose 4,6-dehydratase: rfbB (DTO96_100947).
3. dTDP-4-oxo-6-deoxy-D-glucose <=> dTDP-4-dehydro-beta-L-rhamnose (R06514, EC 5.1.3.13). Catalysed by dTDP-4-dehydrorhamnose 3,5-epimerase: rmlC (DTO96_100945), rfbC (DTO96_101656).
4. dTDP-4-dehydro-beta-L-rhamnose <=> dTDP-L-rhamnose. dTDP-L-rhamnose + NADP+ <=> dTDP-4-dehydro-beta-L-rhamnose + NADPH + H+ (R02777, EC 1.1.1.133). Catalysed by dTDP-4-dehydrorhamnose reductase: rmlD (DTO96_100944).

[Glycogen biosynthesis, glucose-1P => glycogen/starch (module M00854, complete in this genome)]
1. D-Glucose 1-phosphate <=> UDP-glucose. UTP + D-Glucose 1-phosphate <=> Diphosphate + UDP-glucose (R00289, EC 2.7.7.9). Catalysed by UTP--glucose-1-phosphate uridylyltransferase: gtaB (DTO96_100934).
2. UDP-glucose <=> Amylose. Reaction R00292. No gene is listed for this step.
3. From the substrate of step 1: D-Glucose 1-phosphate <=> ADP-glucose. ATP + D-Glucose 1-phosphate <=> Diphosphate + ADP-glucose (R00948, EC 2.7.7.27). Catalysed by glucose-1-phosphate adenylyltransferase: glgC (DTO96_100708).
4. ADP-glucose <=> Amylose. ADP-glucose + Amylose <=> ADP + Amylose (R02421, EC 2.4.1.21). Catalysed by starch synthase: glgA1 (DTO96_100709).
5. Amylose <=> Starch (R02110, EC 2.4.1.18). Catalysed by 1,4-alpha-glucan branching enzyme: glgB (DTO96_100707).

[Lipoic acid biosynthesis, plants and bacteria, octanoyl-ACP => dihydrolipoyl-E2/H (module M00881, complete in this genome)]
1. Octanoyl-[acp] <=> [Lipoyl-carrier protein E2]-N6-octanoyl-L-lysine. Octanoyl-[acp] + Lipoyl-carrier protein E2 <=> [Lipoyl-carrier protein E2]-N6-octanoyl-L-lysine + Acyl-carrier protein (R12427, EC 2.3.1.181). Catalysed by lipoyl(octanoyl) transferase: lipB (DTO96_101995).
2. [Lipoyl-carrier protein E2]-N6-octanoyl-L-lysine <=> Enzyme N6-(dihydrolipoyl)lysine. [Lipoyl-carrier protein E2]-N6-octanoyl-L-lysine + [Fe-S] cluster scaffold protein carrying a [4Fe-4S]2+ cluster + 2 S-Adenosyl-L-methionine + 2 Reduced [2Fe-2S] ferredoxin + 8 H+ <=> Enzyme N6-(dihydrolipoyl)lysine + [Fe-S] cluster scaffold protein + 2 Hydrogen sulfide + 4 Fe2+ + 2 L-Methionine + 2 5'-Deoxyadenosine + 2 Oxidized [2Fe-2S] ferredoxin (R12423, EC 2.8.1.8). Catalysed by lipoyl synthase: lipA (DTO96_101994).
3. From the substrate of step 1: Octanoyl-[acp] <=> [Glycine cleavage system H]-N6-octanoyl-L-lysine. Octanoyl-[acp] + Glycine cleavage system H <=> [Glycine cleavage system H]-N6-octanoyl-L-lysine + Acyl-carrier protein (R12428, EC 2.3.1.181). Catalysed by lipoyl(octanoyl) transferase: lipB.
4. [Glycine cleavage system H]-N6-octanoyl-L-lysine <=> Dihydrolipoylprotein. [Glycine cleavage system H]-N6-octanoyl-L-lysine + [Fe-S] cluster scaffold protein carrying a [4Fe-4S]2+ cluster + 2 S-Adenosyl-L-methionine + 2 Reduced [2Fe-2S] ferredoxin + 8 H+ <=> Dihydrolipoylprotein + [Fe-S] cluster scaffold protein + 2 Hydrogen sulfide + 4 Fe2+ + 2 L-Methionine + 2 5'-Deoxyadenosine + 2 Oxidized [2Fe-2S] ferredoxin (R12424, EC 2.8.1.8). Catalysed by lipoyl synthase: lipA.

[UDP-MurNAc biosynthesis, anhMurNAc => UDP-MurNAc (module M00996, complete in this genome)]
1. 1,6-Anhydro-N-acetyl-beta-muramate <=> N-Acetylmuramic acid 6-phosphate. ATP + 1,6-Anhydro-N-acetyl-beta-muramate + H2O <=> ADP + N-Acetylmuramic acid 6-phosphate (R12755, EC 2.7.1.170). Catalysed by anhydro-N-acetylmuramic acid kinase: anmK (DTO96_102277).
2. N-Acetylmuramic acid 6-phosphate <=> N-Acetylmuramate. N-Acetylmuramic acid 6-phosphate + H2O <=> N-Acetylmuramate + Orthophosphate (R11785, EC 3.1.3.105). Catalysed by N-acetyl-D-muramate 6-phosphate phosphatase: gph_1 (DTO96_100377).
3. N-Acetylmuramate <=> N-Acetylmuramic acid alpha-1-phosphate. N-Acetylmuramate + ATP <=> N-Acetylmuramic acid alpha-1-phosphate + ADP (R11024, EC 2.7.1.221). Catalysed by N-acetylmuramate 1-kinase: DTO96_101092.
4. N-Acetylmuramic acid alpha-1-phosphate <=> UDP-N-acetylmuramate. N-Acetylmuramic acid alpha-1-phosphate + UTP <=> UDP-N-acetylmuramate + Diphosphate (R11025, EC 2.7.7.99). Catalysed by N-acetyl-alpha-D-muramate 1-phosphate uridylyltransferase: cugP (DTO96_101093).

[Phenylalanine biosynthesis, chorismate => phenylpyruvate => phenylalanine (module M00024, complete in this genome)]
1. Chorismate <=> Prephenate (R01715, EC 5.4.99.5). Catalysed by chorismate mutase / prephenate dehydratase: pheA (DTO96_100328).
2. Prephenate <=> Phenylpyruvate. Prephenate <=> Phenylpyruvate + H2O + CO2 (R01373, EC 4.2.1.51). Catalysed by chorismate mutase / prephenate dehydratase: pheA.
3. Phenylpyruvate <=> L-Phenylalanine. L-Phenylalanine + 2-Oxoglutarate <=> Phenylpyruvate + L-Glutamate (R00694, EC 2.6.1.57, 2.6.1.9). Catalysed by histidinol-phosphate aminotransferase: hisC2; aromatic-amino-acid transaminase: tyrB (DTO96_101622).

[Tyrosine biosynthesis, chorismate => HPP => tyrosine (module M00025, complete in this genome)]
1. Chorismate <=> Prephenate. Reaction R01715 (pheA), as in step 1 of module M00024.
